Pentose and glucuronate interconversions in Enterococcus faecalis B4018
Subsystem of AGORA2 Enterococcus faecalis B4018, a genome-scale metabolic model of Enterococcus faecalis B4018, version 2.01. It holds 7 reactions and 9 genes.

reaction | equation | compartment | EC | gene rule | PMID
L-arabinitol:NADP oxidoreductase | L-arabinitol + NADP+ ⇌ L-arabinose + H+ + NADPH | cytosol | 1.1.1.21 | SQ7_RS08595 or SQ7_RS06085 | -
D-mannonate hydrolyase | D-Mannonate → 2-Dehydro-3-deoxy-D-gluconate + H2O | cytosol | 4.2.1.8 | SQ7_RS18130 | -
2-dehydro-3-deoxygluconokinase | 2-Dehydro-3-deoxy-D-gluconate + ATP → 2-Dehydro-3-deoxy-D-gluconate 6-phosphate + ADP + H+ | cytosol | 2.7.1.178, 2.7.1.45 | SQ7_RS19825 or SQ7_RS14010 | -
L-ribulose-5-phosphate 3-epimerase | L-Ribulose 5-phosphate ⇌ L-Xylulose 5-phosphate | cytosol | 5.1.3.22, 5.-.-.- | 1157400.3.3003_38.peg | -
L-ribulose-phosphate 4-epimerase | L-Ribulose 5-phosphate ⇌ D-xylulose 5-phosphate(2-) | cytosol | 5.1.3.4 | SQ7_RS08565 | -
Rhamnulokinase | ATP + L-xylulose ⇌ ADP + H+ + L-Xylulose 1-phosphate | cytosol | 2.7.1.5 | SQ7_RS19865 | -
xylose isomerase | aldehydo-D-xylose ⇌ D-xylulose | cytosol | 5.3.1.5 | SQ7_RS05725 | -

Genes: SQ7_RS08595, SQ7_RS06085, SQ7_RS19825, SQ7_RS14010, SQ7_RS18130, 1157400.3.3003_38.peg, SQ7_RS08565, SQ7_RS19865, SQ7_RS05725